One subsystem of AGORA2 Lactobacillus paracasei CRF28, a genome-scale metabolic model of Lactobacillus paracasei CRF28, version 2.01: 23 reactions and 5 genes.
Reactions are grouped by the subsystem they have in other AGORA2 strains.

- 2-Octaprenyl-3-methyl-6-methoxy-1,4-benzoquinone + Nicotinamide adenine dinucleotide phosphate - reduced + O2 -> Water + Nicotinamide adenine dinucleotide phosphate + 2-Octaprenyl-3-methyl-5-hydroxy-6-methoxy-1,4-benzoquinone in the cytoplasm. oxidoreductase (EC 1.14.13.-), no gene assigned.
- S-Adenosyl-L-methionine + 2-Octaprenyl-3-methyl-5-hydroxy-6-methoxy-1,4-benzoquinone <-> S-Adenosyl-L-homocysteine + Ubiquinone-8 in the cytoplasm. 3-demethylubiquinone-9 3-o-methyltransferase (EC 2.1.1.64), no gene assigned.
- S-Adenosyl-L-homocysteine + proton + Menaquinone 7 -> 2-Demethylmenaquinone 7 + S-Adenosyl-L-methionine in the cytoplasm. S-adenosylmethione:2-demthylmenaquinone methyltransferase (menaquinone 7), reversed (EC 2.1.1.163), no gene assigned.
- 2-Demethylmenaquinone 7 + Carbon dioxide + Nicotinamide adenine dinucleotide - reduced + Diphosphate -> 1,4-Dihydroxy-2-naphthoate + all-trans-Heptaprenyl diphosphate + Nicotinamide adenine dinucleotide in the cytoplasm. 1,4-dihydroxy-2-naphthoate polyprenyltransferase (EC 2.5.1.74), no gene assigned.
- 1,4-Dihydroxy-2-naphthoate + Phytyl diphosphate <-> Carbon dioxide + Demethylphylloquinone + proton + Diphosphate in the cytoplasm. 1,4-dihydroxy-2-naphthoate octaprenyltransferase (EC 2.5.1.74), encoded by WP_003580744.1 or WP_003580741.1 or WP_003580444.1.
- S-Adenosyl-L-methionine + Demethylphylloquinone <-> S-Adenosyl-L-homocysteine + proton + phylloquinone in the cytoplasm. 2-heptaprenyl-1,4-naphthoquinone methyltransferase (EC 2.1.1.163) (EC 2.1.1.-), encoded by LCACRF28_RS11895.
- 1,4-Dihydroxy-2-naphthoate + proton + all-trans-Octaprenyl diphosphate -> 2-Demethylmenaquinol 8 + Carbon dioxide + Diphosphate in the cytoplasm. 1,4-dihydroxy-2-naphthoate octaprenyltransferase (EC 2.5.1.74), encoded by WP_003580744.1 or WP_003580741.1 or WP_003580444.1.
- 2-Demethylmenaquinone 8 + S-Adenosyl-L-methionine -> S-Adenosyl-L-homocysteine + proton + Menaquinone 8 in the cytoplasm. S-adenosylmethione:2-demthylmenaquinone methyltransferase (menaquinone 8), encoded by LCACRF28_RS11895.
- 2-Octaprenyl-3-methyl-5-hydroxy-6-methoxy-1,4-benzoquinol + S-Adenosyl-L-methionine -> S-Adenosyl-L-homocysteine + proton + Ubiquinol-8 in the cytoplasm. 3-Dimethylubiquinonol 3-methyltransferase (EC 2.1.1.64), no gene assigned.
- 2-Octaprenyl-6-hydroxyphenol + S-Adenosyl-L-methionine -> 2-Octaprenyl-6-methoxyphenol + S-Adenosyl-L-homocysteine + proton in the cytoplasm. 2-octaprenyl-6-hydroxyphenol methylase (EC 2.1.1.222, 2.1.1.64), no gene assigned.
- 2-Octaprenyl-6-methoxyphenol + O2 -> 2-Octaprenyl-6-methoxy-1,4-benzoquinone + Water in the cytoplasm. 2-octaprenyl-6-methoxyphenol hydroxylase (EC 1.14.13.-), no gene assigned.
- 2-Octaprenyl-6-methoxyphenol + 2 ATP + 3 Water + Nicotinamide adenine dinucleotide -> 2-Octaprenyl-6-methoxy-1,4-benzoquinol + 2 ADP + 3 proton + Nicotinamide adenine dinucleotide - reduced + 2 hydrogenphosphate in the cytoplasm. 2-octaprenyl-6-methoxyphenol hydroxylase (anaerobic) (EC 1.14.13.-), no gene assigned.
- 2-Octaprenyl-6-methoxy-1,4-benzoquinol + S-Adenosyl-L-methionine -> 2-Octaprenyl-3-methyl-6-methoxy- 1,4-benzoquinol + S-Adenosyl-L-homocysteine + proton in the cytoplasm. 2-Octaprenyl-6-methoxy-benzoquinol methylase (EC 2.1.1.201), no gene assigned.
- 2-Octaprenyl-3-methyl-6-methoxy- 1,4-benzoquinol + 2 ATP + 3 Water + Nicotinamide adenine dinucleotide -> 2-Octaprenyl-3-methyl-5-hydroxy-6-methoxy-1,4-benzoquinol + 2 ADP + 3 proton + Nicotinamide adenine dinucleotide - reduced + 2 hydrogenphosphate in the cytoplasm. 2-Octaprenyl-3-methyl-6-methoxy-1,4-benzoquinol hydroxylase (anaerobic) (EC 1.14.13.-), no gene assigned.
- chorismate -> 4-hydroxybenzoate + Pyruvate in the cytoplasm. Chorismate pyruvate lyase (EC 4.1.3.40), no gene assigned.
- 4-hydroxybenzoate + all-trans-Octaprenyl diphosphate -> 3-Octaprenyl-4-hydroxybenzoate + Diphosphate in the cytoplasm. Hydroxybenzoate octaprenyltransferase (EC 2.5.1.39), no gene assigned.
- 3-Octaprenyl-4-hydroxybenzoate + proton -> 2-Octaprenylphenol + Carbon dioxide in the cytoplasm. Octaprenyl-hydroxybenzoate decarboxylase (EC 4.1.1.-), encoded by WP_003585880.1.
- 2-Octaprenylphenol + 2 ATP + 3 Water + Nicotinamide adenine dinucleotide -> 2-Octaprenyl-6-hydroxyphenol + 2 ADP + 3 proton + Nicotinamide adenine dinucleotide - reduced + 2 hydrogenphosphate in the cytoplasm. 2-Octaprenylphenol hydroxylase (anaerobic), no gene assigned.
- 2-Oxoglutarate + proton + Isochorismate <-> 2-Succinyl-6-hydroxy-2,4-cyclohexadiene-1-carboxylate + Carbon dioxide + Pyruvate in the cytoplasm. 2 succinyl 6 hydroxy 2 4 cyclohexadiene 1 carboxylate synthase (EC 4.2.99.20, 2.2.1.9), no gene assigned.
- 2-Succinyl-6-hydroxy-2,4-cyclohexadiene-1-carboxylate -> Water + o-Succinylbenzoate in the cytoplasm. O-succinylbenzoate-CoA synthase (EC 4.2.1.-), no gene assigned.
- ATP + Coenzyme A + o-Succinylbenzoate -> AMP + Diphosphate + O-Succinylbenzoyl-CoA in the cytoplasm. o-succinylbenzoate-CoA ligase (EC 6.2.1.26), no gene assigned.
- O-Succinylbenzoyl-CoA -> Coenzyme A + 1,4-Dihydroxy-2-naphthoate in the cytoplasm. naphthoate synthase (EC 4.1.3.36), no gene assigned.
- chorismate <-> Isochorismate in the cytoplasm. isochorismate synthase (EC 5.4.99.6), no gene assigned.

Genes: LCACRF28_RS11895, WP_003580744.1, WP_003580741.1, WP_003580444.1, WP_003585880.1

Subsystem: Ubiquinone and other terpenoid-quinone biosynthesis